Borrelia_burgdorferi_B31_SEED_model (dengxiao01/model_contorl): Inorganic Ion Transport and Metabolism
Organism: Borreliella burgdorferi B31
1 reaction.
The model file names no subsystems; reactions are grouped by the subsystem or pathway that their identifiers have in BiGG, VMH, KEGG or MetaCyc, so a group may be only a fragment of its pathway.

Boundary reactions, extracellular region, both ways: Zn(2+).